Glycerophospholipid metabolism in Aquifex aeolicus VF5
Subsystem of KBase model GCF_000008625.1, a genome-scale metabolic model of Aquifex aeolicus VF5. It holds 40 reactions and 12 genes.
The model file names no subsystems; reactions are grouped by the subsystem or pathway that their identifiers have in BiGG, VMH, KEGG or MetaCyc, so a group may be only a fragment of its pathway.

1. sn-Glycerol-3-phosphate:NADP+ 2-oxidoreductase (rxn00612_c0), EC 1.1.1.94
   NADP + Glycerol-3-phosphate <=> NADPH + H+ + Glycerone-phosphate  (cytosol)
   Genes: aq_1634
   KEGG R00844

2. sn-Glycerol-3-phosphate:NAD+ 2-oxidoreductase (rxn00611_c0), EC 1.1.1.8, 1.1.1.94
   NAD + Glycerol-3-phosphate <=> NADH + H+ + Glycerone-phosphate  (cytosol)
   Genes: aq_1634
   KEGG R00842

3. glycerol-3-phosphate acyltransferase (C18:0) (rxn08551_c0), EC 2.3.1.15
   H+ + Glycerol-3-phosphate + Octadecanoyl-ACP => ACP + 1-octadecanoyl-sn-glycerol 3-phosphate  (cytosol)
   Genes: aq_676 and aq_1101

4. 1-octadecanoyl-sn-glycerol 3-phosphate O-acyltransferase (n-C18:0) (rxn08088_c0), EC 2.3.1.51
   2 H+ + Octadecanoyl-ACP + 1-octadecanoyl-sn-glycerol 3-phosphate => ACP + 1,2-dioctadecanoyl-sn-glycerol 3-phosphate  (cytosol)
   Genes: aq_999 and aq_2058

5. CDP-diacylglycerol synthetase (n-C18:0) (rxn08311_c0), EC 2.7.7.41
   CTP + 1,2-dioctadecanoyl-sn-glycerol 3-phosphate <=> PPi + H+ + CDP-1,2-dioctadecanoylglycerol  (cytosol)
   Genes: aq_1249

6. Phosphatidylglycerol synthase (n-C18:0) (rxn09113_c0), EC 2.7.8.5
   Glycerol-3-phosphate + CDP-1,2-dioctadecanoylglycerol <=> CMP + Phosphatidylglycerophosphate dioctadecanoyl  (cytosol)
   Genes: aq_958 and aq_1480 and aq_2154 and aq_1244

7. phosphatidylglycerol phosphate phosphatase (n-C18:0) (rxn09106_c0), EC 3.1.3.27
   H2O + Phosphatidylglycerophosphate dioctadecanoyl => Phosphate + H+ + Phosphatidylglycerol dioctadecanoyl  (cytosol)
   Genes: aq_314

8. Phosphatidylserine syntase (n-C18:0) (rxn09210_c0), EC 2.7.8.8
   L-Serine + CDP-1,2-dioctadecanoylglycerol => CMP + 2 H+ + phosphatidylserine dioctadecanoyl  (cytosol)

9. Phosphatidylserine decarboxylase (n-C18:0) (rxn09202_c0), EC 4.1.1.65
   2 H+ + phosphatidylserine dioctadecanoyl => CO2 + phosphatidylethanolamine dioctadecanoyl  (cytosol)

10. glycerol-3-phosphate acyltransferase (C12:0) (rxn08546_c0), EC 2.3.1.15
   Glycerol-3-phosphate + Dodecanoyl-ACP => ACP + 1-dodecanoyl-sn-glycerol 3-phosphate  (cytosol)
   Genes: aq_676 and aq_1101

11. 1-tetradecanoyl-sn-glycerol 3-phosphate O-acyltransferase (n-C12:0) (rxn08083_c0), EC 2.3.1.51
   H+ + Dodecanoyl-ACP + 1-dodecanoyl-sn-glycerol 3-phosphate => ACP + 1,2-didodecanoyl-sn-glycerol 3-phosphate  (cytosol)
   Genes: aq_999 and aq_2058

12. CDP-diacylglycerol synthetase (n-C12:0) (rxn08306_c0), EC 2.7.7.41
   CTP + 1,2-didodecanoyl-sn-glycerol 3-phosphate <=> PPi + H+ + CDP-1,2-didodecanoylglycerol  (cytosol)
   Genes: aq_1249

13. Phosphatidylglycerol synthase (n-C12:0) (rxn09108_c0), EC 2.7.8.5
   Glycerol-3-phosphate + CDP-1,2-didodecanoylglycerol <=> CMP + Phosphatidylglycerophosphate didodecanoyl  (cytosol)
   Genes: aq_958 and aq_1244 and aq_1480 and aq_2154

14. phosphatidylglycerol phosphate phosphatase (n-C14:0) (rxn09101_c0), EC 3.1.3.27
   H2O + Phosphatidylglycerophosphate didodecanoyl => Phosphate + H+ + Phosphatidylglycerol didodecanoyl  (cytosol)
   Genes: aq_314

15. glycerol-3-phosphate acyltransferase (C14:0) (rxn08547_c0), EC 2.3.1.15
   Glycerol-3-phosphate + Myristoyl-ACP => ACP + 1-tetradecanoyl-sn-glycerol 3-phosphate  (cytosol)
   Genes: aq_676 and aq_1101

16. 1-tetradecanoyl-sn-glycerol 3-phosphate O-acyltransferase (n-C14:0) (rxn08084_c0), EC 2.3.1.51
   H+ + Myristoyl-ACP + 1-tetradecanoyl-sn-glycerol 3-phosphate => ACP + 1,2-ditetradecanoyl-sn-glycerol 3-phosphate  (cytosol)
   Genes: aq_999 and aq_2058

17. CDP-diacylglycerol synthetase (n-C14:0) (rxn08307_c0), EC 2.7.7.41
   CTP + 1,2-ditetradecanoyl-sn-glycerol 3-phosphate <=> PPi + H+ + CDP-1,2-ditetradecanoylglycerol  (cytosol)
   Genes: aq_1249

18. Phosphatidylglycerol synthase (n-C14:0) (rxn09109_c0), EC 2.7.8.5
   Glycerol-3-phosphate + CDP-1,2-ditetradecanoylglycerol <=> CMP + Phosphatidylglycerophosphate ditetradecanoyl  (cytosol)
   Genes: aq_958 and aq_1480 and aq_2154 and aq_1244

19. phosphatidylglycerol phosphate phosphatase (n-C14:0) (rxn09102_c0), EC 3.1.3.27
   H2O + Phosphatidylglycerophosphate ditetradecanoyl => Phosphate + H+ + Phosphatidylglycerol ditetradecanoyl  (cytosol)
   Genes: aq_314

20. glycerol-3-phosphate acyltransferase (C18:1) (rxn08552_c0), EC 2.3.1.15
   2 H+ + Glycerol-3-phosphate + Octadecenoyl-ACP => ACP + 1-octadec-11-enoyl-sn-glycerol 3-phosphate  (cytosol)
   Genes: aq_676 and aq_1101

21. 1-octadec-7-enoyl-sn-glycerol 3-phosphate O-acyltransferase (n-C18:1) (rxn08089_c0), EC 2.3.1.51
   H+ + Octadecenoyl-ACP + 1-octadec-11-enoyl-sn-glycerol 3-phosphate => ACP + 1,2-dioctadec-11-enoyl-sn-glycerol 3-phosphate  (cytosol)
   Genes: aq_999 and aq_2058

22. CDP-diacylglycerol synthetase (n-C18:1) (rxn08312_c0), EC 2.7.7.41
   CTP + 1,2-dioctadec-11-enoyl-sn-glycerol 3-phosphate <=> PPi + H+ + CDP-1,2-dioctadec-11-enoylglycerol  (cytosol)
   Genes: aq_1249

23. Phosphatidylglycerol synthase (n-C18:1) (rxn09114_c0), EC 2.7.8.5
   Glycerol-3-phosphate + CDP-1,2-dioctadec-11-enoylglycerol <=> CMP + Phosphatidylglycerophosphate dioctadec-11-enoyl  (cytosol)
   Genes: aq_1244 and aq_1480 and aq_958 and aq_2154

24. phosphatidylglycerol phosphate phosphatase (n-C18:1) (rxn09107_c0), EC 3.1.3.27
   H2O + Phosphatidylglycerophosphate dioctadec-11-enoyl => Phosphate + H+ + Phosphatidylglycerol dioctadec-11-enoyl  (cytosol)
   Genes: aq_314

25. CTP:sn-glycerol-3-phosphate cytidylyltransferase (rxn00621_c0), EC 2.7.7.39
   CTP + Glycerol-3-phosphate <=> PPi + CDPglycerol  (cytosol)
   Genes: aq_1368
   KEGG R00856

26. glycerol-3-phosphate acyltransferase (C14:1) (rxn08548_c0), EC 2.3.1.15
   2 H+ + Glycerol-3-phosphate + Tetradecenoyl-ACP => ACP + 1-tetradec-7-enoyl-sn-glycerol 3-phosphate  (cytosol)
   Genes: aq_676 and aq_1101

27. 1-tetradec-7-enoyl-sn-glycerol 3-phosphate O-acyltransferase (n-C14:1) (rxn08085_c0), EC 2.3.1.51
   H+ + Tetradecenoyl-ACP + 1-tetradec-7-enoyl-sn-glycerol 3-phosphate => ACP + 1,2-ditetradec-7-enoyl-sn-glycerol 3-phosphate  (cytosol)
   Genes: aq_999 and aq_2058

28. CDP-diacylglycerol synthetase (n-C14:1) (rxn08308_c0), EC 2.7.7.41
   CTP + 1,2-ditetradec-7-enoyl-sn-glycerol 3-phosphate <=> PPi + H+ + CDP-1,2-ditetradec-7-enoylglycerol  (cytosol)
   Genes: aq_1249

29. Phosphatidylglycerol synthase (n-C14:1) (rxn09110_c0), EC 2.7.8.5
   Glycerol-3-phosphate + CDP-1,2-ditetradec-7-enoylglycerol <=> CMP + Phosphatidylglycerophosphate ditetradec-7-enoyl  (cytosol)
   Genes: aq_1244 and aq_1480 and aq_958 and aq_2154

30. phosphatidylglycerol phosphate phosphatase (n-C14:1) (rxn09103_c0), EC 3.1.3.27
   H2O + Phosphatidylglycerophosphate ditetradec-7-enoyl => Phosphate + H+ + Phosphatidylglycerol ditetradec-7-enoyl  (cytosol)
   Genes: aq_314

31. glycerol-3-phosphate acyltransferase (C16:1) (rxn08550_c0), EC 2.3.1.15
   2 H+ + Glycerol-3-phosphate + Hexadecenoyl-ACP => ACP + 1-hexadec-9-enoyl-sn-glycerol 3-phosphate  (cytosol)
   Genes: aq_676 and aq_1101

32. 1-hexadec-7-enoyl-sn-glycerol 3-phosphate O-acyltransferase (n-C16:1) (rxn08087_c0), EC 2.3.1.51
   H+ + Hexadecenoyl-ACP + 1-hexadec-9-enoyl-sn-glycerol 3-phosphate => ACP + 1,2-dihexadec-9-enoyl-sn-glycerol 3-phosphate  (cytosol)
   Genes: aq_999 and aq_2058

33. CDP-diacylglycerol synthetase (n-C16:1) (rxn08310_c0), EC 2.7.7.41
   CTP + 1,2-dihexadec-9-enoyl-sn-glycerol 3-phosphate <=> PPi + H+ + CDP-1,2-dihexadec-9-enoylglycerol  (cytosol)
   Genes: aq_1249

34. Phosphatidylglycerol synthase (n-C16:1) (rxn09112_c0), EC 2.7.8.5
   Glycerol-3-phosphate + CDP-1,2-dihexadec-9-enoylglycerol <=> CMP + Phosphatidylglycerophosphate dihexadec-9-enoyl  (cytosol)
   Genes: aq_958 and aq_1480 and aq_2154 and aq_1244

35. phosphatidylglycerol phosphate phosphatase (n-C16:1) (rxn09105_c0), EC 3.1.3.27
   H2O + Phosphatidylglycerophosphate dihexadec-9-enoyl => Phosphate + H+ + Phosphatidylglycerol dihexadec-9-enoyl  (cytosol)
   Genes: aq_314

36. glycerol-3-phosphate acyltransferase (C16:0) (rxn08549_c0), EC 2.3.1.15
   2 H+ + Glycerol-3-phosphate + Palmitoyl-ACP => ACP + 1-hexadecanoyl-sn-glycerol 3-phosphate  (cytosol)
   Genes: aq_676 and aq_1101

37. 1-hexadecanoyl-sn-glycerol 3-phosphate O-acyltransferase (n-C16:0) (rxn08086_c0), EC 2.3.1.51
   H+ + Palmitoyl-ACP + 1-hexadecanoyl-sn-glycerol 3-phosphate => ACP + 1,2-dihexadecanoyl-sn-glycerol 3-phosphate  (cytosol)
   Genes: aq_999 and aq_2058

38. CDP-diacylglycerol synthetase (n-C16:0) (rxn08309_c0), EC 2.7.7.41
   CTP + 1,2-dihexadecanoyl-sn-glycerol 3-phosphate <=> PPi + H+ + CDP-1,2-dihexadecanoylglycerol  (cytosol)
   Genes: aq_1249

39. Phosphatidylglycerol synthase (n-C16:0) (rxn09111_c0), EC 2.7.8.5
   Glycerol-3-phosphate + CDP-1,2-dihexadecanoylglycerol <=> CMP + Phosphatidylglycerophosphate dihexadecanoyl  (cytosol)
   Genes: aq_958 and aq_1480 and aq_2154 and aq_1244

40. phosphatidylglycerol phosphate phosphatase (n-C16:0) (rxn09104_c0), EC 3.1.3.27
   H2O + Phosphatidylglycerophosphate dihexadecanoyl => Phosphate + H+ + Phosphatidylglycerol dihexadecanoyl  (cytosol)
   Genes: aq_314